Cardiolipin Biosynthesis CL(15:0/15:1(11Z)/16:1(11Z)/18:1(11Z)) (SMP0010674, PW011532)

Organism: Saccharomyces cerevisiae
Category: Metabolite Pathway / Metabolic

Summary
The biosynthesis of cardiolipin (CL) begins in the endoplasmic reticulum. Glycerone phosphate interacts with an NADPH resulting in the release of NADP and glycerol 3-phosphate. Glycerol 3-phosphate reacts with glycerol-3-phosphate O-acyltransferase resulting in the release of 1-acyl-sn-glycerol 3-phosphate (lysophosphatidic acid or LysoPA). The resulting compound reacts with an acyl-CoA via lysophosphatidate acyltransferase, resulting in the release of a phosphatidic acid (PA or 1,2-diacyl-sn-glycerol 3-phosphate). Phosphatidic acid is transported to the mitochondrial outer membrane. Once in, it gets transported into the mitochondrial inner membrane. The phosphatidic acid reacts with cytidine triphosphate through a phosphatidate cytidyltransferase resulting in the release of a CDP-diacylglycerol (CDP-DG). The resulting compound reacts with a glycerol 3-phosphate through a CDP-diacylglycerol-glycerol-3-phosphate 3-phosphatidyltransferase resulting in the release of cytidine monophosphate and phosphatidylglycerophosphate (PGP). PGP reacts with phosphatidylglycerophosphatase GEP4 resulting in the release of phosphatidylglycerol (PG). PG reacts with a CDP-DG through a cardiolipin synthase resulting in the release of CL and cytidine monophosphate. Cardiolipin remodelling begins with the removal of an acyl chain to form 1-monolysocardiolipin (1-MLCL) via the lipase Cld1p. This is followed by the enzyme Taz1p transferring an acyl chain from a phospholipid (e.g. phosphatidylcholine) to reform cardiolipin.

Steps
1. Hydrogen Ion + Glycerone phosphate + NADPH => NADP + Glycerol 3-phosphate
2. (2E)-Hexadecenoyl-CoA + Glycerol 3-phosphate => Coenzyme A + 1-palmitoylglycerol 3-phosphate; enzyme: Glycerol-3-phosphate O-acyltransferase (GPT2, SCT1)
3. Palmityl-CoA + 1-palmitoylglycerol 3-phosphate => Coenzyme A + PA(15:0/15:1(11Z)); enzyme: oleoyl-CoA: lysophosphatidate acyltransferase (LOA1, ALE1, TGL4, SLC1, TGL5)
4. Transport: PA(15:0/15:1(11Z)) [Mitochondrial Outer Membrane] => PA(15:0/15:1(11Z)) [Inner Membrane]; transporter: Ups1/Mdm35p heterodimer (UPS1, MDM35)
5. Transport: PA(15:0/15:1(11Z)) [Endoplasmic Reticulum] => PA(15:0/15:1(11Z)) [Mitochondrial Outer Membrane]; transporter: ERMES COMPLEX (MMM1, MDM12, MDM10, MDM34)
6. PA(15:0/15:1(11Z)) + Cytidine triphosphate + Hydrogen Ion => CDP-DG(15:0/15:1(11Z)) + Pyrophosphate; enzyme: Phosphatidate cytidylyltransferase (CDS1, TAM41); EC 2.7.7.41
7. CDP-DG(15:0/15:1(11Z)) + Glycerol 3-phosphate => Cytidine monophosphate + Hydrogen Ion + PGP(15:0/15:1(11Z)); enzyme: CDP-diacylglycerol--glycerol-3-phosphate 3-phosphatidyltransferase (PGS1); EC 2.7.8.5
8. Water + PGP(15:0/15:1(11Z)) => PG(15:0/15:1(11Z)) + Phosphate; enzyme: Phosphatidylglycerophosphatase GEP4, mitochondrial (GEP4); EC 3.1.3.27
9. PG(15:0/15:1(11Z)) + CDP-DG(16:1(11Z)/18:1(11Z)) => Cytidine monophosphate + Hydrogen Ion + CL(15:0/15:1(11Z)/16:1(11Z)/18:1(11Z)); enzyme: Cardiolipin synthase (CMP-forming) (CRD1); EC 2.7.8.41
10. CL(15:0/15:1(11Z)/16:1(11Z)/18:1(11Z)) => CL(15:0/15:1(11Z)/16:1(11Z)/18:1(11Z)) (the change is not specified)
11. CL(15:0/15:1(11Z)/16:1(11Z)/18:1(11Z)) => 1-MLCL(0:0/16:0/16:0/16:0); enzyme: lipase Cldp1 (CENPK1137D_3078)
12. 1-MLCL(0:0/16:0/16:0/16:0) => 2-MLCL(16:0/16:0/16:0/0:0)
13. 2-MLCL(16:0/16:0/16:0/0:0) => 2-MLCL(16:0/16:0/16:0/0:0) (the change is not specified)
14. 2-MLCL(16:0/16:0/16:0/0:0) => CL(15:0/15:1(11Z)/16:1(11Z)/18:1(11Z)); enzyme: transacylase Taz1p (CENPK1137D_1833)

Proteins
Glycerol-3-phosphate O-acyltransferase 2 (GPT2, P36148); Glycerol-3-phosphate O-acyltransferase 1 (SCT1, P32784); acyl-CoA:lyso-phospholipid acyltransferase (ALE1, Q08548); Probable 1-acyl-sn-glycerol-3-phosphate acyltransferase (SLC1, P33333); Lipase 4 (TGL4, P36165); Lysophosphatidic acid:oleoyl-CoA acyltransferase 1 (LOA1, Q06508); Lipase 5 (TGL5, Q12043); CDP-diacylglycerol--glycerol-3-phosphate 3-phosphatidyltransferase (PGS1, P25578); Phosphatidate cytidylyltransferase, mitochondrial (TAM41, P53230); Phosphatidylglycerophosphatase GEP4, mitochondrial (GEP4, P38812); Protein UPS1, mitochondrial (UPS1, Q05776); Mitochondrial distribution and morphology protein 34 (MDM34, P53083); Phosphatidate cytidylyltransferase (CDS1, P38221); Mitochondrial distribution and morphology protein 35 (MDM35, O60200); Maintenance of mitochondrial morphology protein 1 (MMM1, P41800); Mitochondrial distribution and morphology protein 10 (MDM10, P18409); Mitochondrial distribution and morphology protein 12 (MDM12, Q92328); Cardiolipin synthase (CMP-forming) (CRD1, Q07560); lipase Cldp1 (CENPK1137D_3078, N1P9W4); transacylase Taz1p (CENPK1137D_1833, N1NWI7)

Metabolites
(2E)-Hexadecenoyl-CoA; 1-MLCL(0:0/16:0/16:0/16:0); 1-palmitoylglycerol 3-phosphate; 2-MLCL(16:0/16:0/16:0/0:0); CDP-DG(15:0/15:1(11Z)); CDP-DG(16:1(11Z)/18:1(11Z)); CL(15:0/15:1(11Z)/16:1(11Z)/18:1(11Z)); Coenzyme A; Cytidine monophosphate; Cytidine triphosphate; Glycerol 3-phosphate; Glycerone phosphate; Hydrogen Ion; NADP; NADPH; PA(15:0/15:1(11Z)); PG(15:0/15:1(11Z)); PGP(15:0/15:1(11Z)); Palmityl-CoA; Phosphate; Pyrophosphate; Water

References
PMID 8196651, PMID 7961476, PMID 15210723, PMID 7476212, PMID 8789261, PMID 9169874, PMID 11544256, PMID 8196765, PMID 24374639, PMID 7608137, PMID 1332308, PMID 8972579, PMID 8203164